ecoli (jotech/gapseq): S-methyl-5-thio-alpha-D-ribose 1-phosphate degradation II
Organism: an organism or community that the file does not name
3 reactions and 2 genes.

- methylthioribose-1-phosphate ⇌ methylthioribulose-1-phosphate in the cytosol. 5-Methylthio-5-deoxy-D-ribose-1-phosphate ketol-isomerase (EC 5.3.1.23), no gene assigned.
- O-Acetyl-L-serine + H2S2O3 + trdrd → H+ + Acetate + L-Cysteine + Sulfite + trdox in the cytosol. O3-acetyl-L-serine:thiosulfate 2-amino-2-carboxyethyltransferase (reducing, L-cysteine-forming) (EC 2.5.1.47), encoded by NP_416909.1 or NP_416916.1.
- 5-Deoxyribose-1-phosphate ⇌ 5-deoxy-D-ribulose-1-phosphate-c0 in the cytosol. S-methyl-5-thioribose-1-phosphate isomerase (EC 5.3.1.23), no gene assigned.